flexixanthin biosynthesis in an organism or community that the file does not name
Subsystem of metaCycRxns (SysBioChalmers/RAVEN), a genome-scale metabolic model of an organism or community that the file does not name. It holds 5 reactions.

1. rxn07350, EC 4.2.1.131
   Lycopene + H2O => Rhodopin

2. 1-hydroxy-1,2-dihydrolycopene:acceptor oxidoreductase, EC 1.3.99.27
   an oxidized electron carrier + Rhodopin => 3,4-Dehydrorhodopin + A(H2)
   Evidence: PMID 10880364, 15251462, 9393712

3. RXN-19178, EC 5.5.1.19
   3,4-Dehydrorhodopin => Myxocoxanthin

4. RXN-19179, EC 1.14.99.63
   Myxocoxanthin + 2 A(H2) + 2 O2 => 2 an oxidized electron carrier + deoxyflexixanthin + 3 H2O

5. RXN-19183, EC 1.14.15.24
   deoxyflexixanthin + A(H2) + O2 => an oxidized electron carrier + flexixanthin + H2O